One subsystem of Path2Models BMID000000140931, a genome-scale metabolic model of Elusimicrobium minutum (strain Pei191): 12 reactions and 18 genes.
The model assigns no subsystems; reactions are grouped by the KEGG pathway of their KEGG reaction, so a group may be only a fragment of its pathway. Arrows are two-way because the pipeline did not curate directions.

1. 1-(5-phospho-D-ribosyl)-ATP:diphosphate phospho-alpha-D-ribosyl-transferase, EC 2.4.2.17
   ATP + 5-phosphoribosyl diphosphate ⇌ diphosphate(3-) + 1-(5-phospho-D-ribosyl)-ATP  (intracellular)
   Genes: Emin_0714 or MetaCyc_GHM0_739_MONOMER

2. Phosphoribosyl-ATP pyrophosphohydrolase, EC 3.6.1.31
   H(+) + diphosphate(3-) + 1-(5-phosphoribosyl)-5'-AMP ⇌ 1-(5-phospho-D-ribosyl)-ATP + H2O  (intracellular)
   Genes: Emin_0718 or MetaCyc_GHM0_743_MONOMER

3. D-erythro-1-(Imidazol-4-yl)glycerol 3-phosphate hydro-lyase, EC 4.2.1.19
   3-(imidazol-4-yl)-2-oxopropyl phosphate(2-) + H2O ⇌ D-erythro-1-(imidazol-4-yl)glycerol 3-phosphate(2-)  (intracellular)
   Genes: Emin_0716 or MetaCyc_GHM0_741_MONOMER

4. R04558, EC 2.4.2.-, 4.1.3.-
   H(+) + D-erythro-1-(imidazol-4-yl)glycerol 3-phosphate(2-) + 5-amino-1-(5-phospho-D-ribosyl)imidazole-4-carboxamide(2-) + L-glutamate ⇌ 5-[(5-phospho-1-deoxy-D-ribulos-1-ylimino)methylamino]-1-(5-phospho-D-ribosyl)imidazole-4-carboxamide + L-glutamine zwitterion  (intracellular)
   Genes: Emin_1496 or Emin_1497 or MetaCyc_GHM0_1540_MONOMER or MetaCyc_GHM0_1541_MONOMER

5. N-(5'-Phospho-D-ribosylformimino)-5-amino-1- (5''-phospho-D-ribosyl)-4-imidazolecarboxamide ketol-isomerase, EC 5.3.1.16
   1-(5-phospho-D-ribosyl)-5-[(5-phospho-D-ribosylamino)methylideneamino]imidazole-4-carboxamide(4-) ⇌ 5-[(5-phospho-1-deoxy-D-ribulos-1-ylimino)methylamino]-1-(5-phospho-D-ribosyl)imidazole-4-carboxamide  (intracellular)
   Genes: Emin_0717 or MetaCyc_GHM0_742_MONOMER

6. 1-(5-phospho-D-ribosyl)-AMP 1,6-hydrolase, EC 3.5.4.19
   1-(5-phospho-D-ribosyl)-5-[(5-phospho-D-ribosylamino)methylideneamino]imidazole-4-carboxamide(4-) ⇌ 1-(5-phosphoribosyl)-5'-AMP + H2O  (intracellular)
   Genes: Emin_0718 or MetaCyc_GHM0_743_MONOMER

7. 5-Formiminotetrahydrofolate:L-glutamate N-formiminotransferase, EC 2.1.2.5, 4.3.1.4
   L-glutamate + 5-formimidoyltetrahydrofolate(2-) ⇌ N-formimidoyl-L-glutamate(1-) + (6S)-5,6,7,8-tetrahydrofolate  (intracellular)
   Genes: Emin_0528

8. N-Formimino-L-glutamate formiminohydrolase, EC 3.5.3.8
   H2O + N-formimidoyl-L-glutamate(1-) ⇌ formamide + L-glutamate  (intracellular)
   Genes: Emin_0528

9. 5-Amino-2-oxopentanoate:2-oxoglutarate aminotransferase, EC 2.6.1.9
   3-(imidazol-4-yl)-2-oxopropyl phosphate(2-) + L-glutamate ⇌ L-histidinol phosphate(1-) + 2-oxoglutarate  (intracellular)
   Genes: Emin_0712 or MetaCyc_GHM0_737_MONOMER

10. L-Histidinol-phosphate phosphohydrolase, EC 3.1.3.15
   L-histidinol(1+) + phosphate ⇌ L-histidinol phosphate(1-) + H2O  (intracellular)
   Genes: Emin_0716 or MetaCyc_GHM0_934_MONOMER or MetaCyc_GHM0_741_MONOMER

11. L-histidinal:NAD+ oxidoreductase, EC 1.1.1.23
   H2O + L-histidinal + NAD(+) ⇌ 2 H(+) + NADH(2-) + L-histidine zwitterion  (intracellular)
   Genes: Emin_0715 or MetaCyc_GHM0_740_MONOMER

12. L-Histidinol:NAD+ oxidoreductase, EC 1.1.1.23
   H(+) + NADH(2-) + L-histidinal ⇌ L-histidinol(1+) + NAD(+)  (intracellular)
   Genes: Emin_0715 or MetaCyc_GHM0_740_MONOMER

Genes: Emin_0528, Emin_0714, MetaCyc_GHM0_739_MONOMER, Emin_0715, MetaCyc_GHM0_740_MONOMER, Emin_0716, MetaCyc_GHM0_934_MONOMER, MetaCyc_GHM0_741_MONOMER, Emin_0712, MetaCyc_GHM0_737_MONOMER, Emin_0717, MetaCyc_GHM0_742_MONOMER, Emin_0718, MetaCyc_GHM0_743_MONOMER, Emin_1496, Emin_1497, MetaCyc_GHM0_1540_MONOMER, MetaCyc_GHM0_1541_MONOMER

Subsystem: Histidine metabolism